# Cardiolipin Biosynthesis CL(i-12:0/a-13:0/i-19:0/a-25:0) (SMP0049683, PW050591)

Organism: Homo sapiens
Category: Disease

## Summary
Cardiolipin (CL) is an important component of the inner mitochondrial membrane where it constitutes about 20% of the total lipid composition. It is essential for the optimal function of numerous enzymes that are involved in mitochondrial energy metabolism. (Wikipedia) Cardiolipin biosynthesis occurs mainly in the mitochondria, but there also exists an alternative synthesis route for CDP-diacylglycerol that takes place in the endoplasmic reticulum. This second route may supplement this pathway. All membrane-localized enzymes are coloured dark green in the image. First, dihydroxyacetone phosphate (or glycerone phosphate) from glycolysis is used by the cytosolic enzyme glycerol-3-phosphate dehydrogenase [NAD(+)] to synthesize sn-glycerol 3-phosphate. Second, the mitochondrial outer membrane enzyme glycerol-3-phosphate acyltransferase esterifies an acyl-group to the sn-1 position of sn-glycerol 3-phosphate to form 1-acyl-sn-glycerol 3-phosphate (lysophosphatidic acid or LPA). Third, the enzyme 1-acyl-sn-glycerol-3-phosphate acyltransferase converts LPA into phosphatidic acid (PA or 1,2-diacyl-sn-glycerol 3-phosphate) by esterifying an acyl-group to the sn-2 position of the glycerol backbone. PA is then transferred to the inner mitochondrial membrane to continue cardiolipin synthesis. Fourth, magnesium-dependent phosphatidate cytidylyltransferase catalyzes the conversion of PA into CDP-diacylglycerol. Fifth, CDP-diacylglycerol--glycerol-3-phosphate 3-phosphatidyltransferase synthesizes phosphatidylglycerophosphate (PGP). Sixth, phosphatidylglycerophosphatase and protein-tyrosine phosphatase dephosphorylates PGP to form phosphatidylglycerol (PG). Last, cardiolipin synthase catalyzes the synthesis of cardiolipin by transferring a phosphatidyl group from a second CDP-diacylglycerol to PG. It requires a divalent metal cation cofactor. Newly synthesized cardiolipins undergo remodeling, a process carried out by the enzyme tafazzin. A mutated tafazzin gene disrupts this post-synthetic remodeling and causes Barth syndrome (BTHS), an X-linked human disease (PMID: 16973164). BTHS patients seem to lack acyl specificity and consequently, many potential cardiolipin species can exist (PMID: 16226238).

## Proteins
Phosphatidate cytidylyltransferase 2 (CDS2, O95674); Cardiolipin synthase (CRLS1, Q9UJA2); CDP-diacylglycerol--glycerol-3-phosphate 3-phosphatidyltransferase, mitochondrial (PGS1, Q32NB8); Glycerol-3-phosphate acyltransferase 1, mitochondrial (GPAM, Q9HCL2); Glycerol-3-phosphate dehydrogenase [NAD(+)], cytoplasmic (GPD1, P21695); Phosphatidylglycerophosphatase and protein-tyrosine phosphatase 1 (PTPMT1, Q8WUK0); 1-acyl-sn-glycerol-3-phosphate acyltransferase epsilon (AGPAT5, Q9NUQ2)

## Metabolites
Anteisotridecanoyl-CoA; CDP-DG(i-12:0/a-13:0); CDP-DG(i-19:0/a-25:0); CL(i-12:0/a-13:0/i-19:0/a-25:0); Coenzyme A; Cytidine monophosphate; Cytidine triphosphate; Dihydroxyacetone phosphate; Glycerol 3-phosphate; Hydrogen Ion; Isododecanoyl-CoA; LPA(i-12:0/0:0); NAD; NADH; PA(i-12:0/a-13:0); PG(i-12:0/a-13:0); PGP(i-12:0/a-13:0); Phosphate; Pyrophosphate; Water

## Reactions and transport
1. NADH + Dihydroxyacetone phosphate + Hydrogen Ion => NAD + Glycerol 3-phosphate; catalyst: Glycerol-3-phosphate dehydrogenase [NAD(+)], cytoplasmic (GPD1)
2. Isododecanoyl-CoA + Glycerol 3-phosphate => Coenzyme A + LPA(i-12:0/0:0); catalyst: Glycerol-3-phosphate acyltransferase 1, mitochondrial (GPAM)
3. LPA(i-12:0/0:0) + Anteisotridecanoyl-CoA => Coenzyme A + PA(i-12:0/a-13:0); catalyst: 1-acyl-sn-glycerol-3-phosphate acyltransferase epsilon (AGPAT5)
4. Cytidine triphosphate + PA(i-12:0/a-13:0) => CDP-DG(i-12:0/a-13:0) + Pyrophosphate; catalyst: Phosphatidate cytidylyltransferase 2 (CDS2); EC 2.7.7.41
5. CDP-DG(i-12:0/a-13:0) + Glycerol 3-phosphate => Cytidine monophosphate + PGP(i-12:0/a-13:0); catalyst: CDP-diacylglycerol--glycerol-3-phosphate 3-phosphatidyltransferase, mitochondrial (PGS1); EC 2.7.8.5
6. Water + PGP(i-12:0/a-13:0) => PG(i-12:0/a-13:0) + Phosphate; catalyst: Phosphatidylglycerophosphatase and protein-tyrosine phosphatase 1 (PTPMT1)
7. CDP-DG(i-19:0/a-25:0) + PG(i-12:0/a-13:0) => Cytidine monophosphate + CL(i-12:0/a-13:0/i-19:0/a-25:0); catalyst: Cardiolipin synthase (CRLS1)

## Linked pathways
Glycolysis via Dihydroxyacetone phosphate

## References
PMID 16678169, PMID 21173190, PMID 22409430, PMID 18238778, PMID 16460752, PMID 24549054, PMID 7772607, PMID 14702039, PMID 17974005